AGORA2 Streptococcus agalactiae GB00601: Vitamin B2 metabolism
Organism: Streptococcus agalactiae GB00601
13 reactions and 16 genes.

reaction | equation | compartment | EC | gene rule | PMID
DB4PS: 3,4-Dihydroxy-2-butanone-4-phosphate synthase | D-ribulose 5-phosphate(2-) -> 3,4-dihydroxy-2-butanone 4-phosphate + Formate + proton | cytosol | 4.1.99.12 | 1154923.3.1885_6.peg | -
RBFSa: riboflavin synthase | 4-(1-D-Ribitylamino)-5-aminouracil + 3,4-dihydroxy-2-butanone 4-phosphate -> 6,7-Dimethyl-8-(1-D-ribityl)lumazine + 2 Water + hydrogenphosphate | cytosol | 2.5.1.9 | 1154923.3.1884_8.peg | -
RBFSb: riboflavin synthase | 2 6,7-Dimethyl-8-(1-D-ribityl)lumazine -> 4-(1-D-Ribitylamino)-5-aminouracil + Riboflavin | cytosol | 2.5.1.9 | 1154923.3.1886_10.peg | -
RBFK: Riboflavin Kinase | ATP + Riboflavin -> ADP + FMN + proton | cytosol | 2.7.1.26 | 1154923.3.672_19_17.peg | -
FMNAT: FMN Adenylyltransferase | ATP + FMN + proton -> Flavin adenine dinucleotide oxidized + Diphosphate | cytosol | 2.7.7.2 | 1154923.3.672_19_17.peg | -
FMNRx: FMN reductase | FMN + proton + Nicotinamide adenine dinucleotide - reduced -> Reduced FMN + Nicotinamide adenine dinucleotide | cytosol | 1.5.1.29 | QOR44_RS05405 or QOR44_RS05410 | -
DHPPDA2: diaminohydroxyphosphoribosylaminopryrimidine deaminase (25drapp) | 2,5-Diamino-6-(ribosylamino)-4-(3H)-pyrimidinone 5-phosphate + Water + proton -> 5-Amino-6-(5-phosphoribosylamino)uracil + Ammonium | cytosol | 3.5.4.26 | 1154923.3.1887_2_5.peg | -
APRAUR: 5-amino-6-(5-phosphoribosylamino)uracil reductase | 5-Amino-6-(5-phosphoribosylamino)uracil + proton + Nicotinamide adenine dinucleotide phosphate - reduced -> 5-Amino-6-(5-phosphoribitylamino)uracil + Nicotinamide adenine dinucleotide phosphate | cytosol | 1.1.1.193 | 1154923.3.1887_2_5.peg | -
PMDPHT: pyrimidine phosphatase | 5-Amino-6-(5-phosphoribitylamino)uracil + Water -> 4-(1-D-Ribitylamino)-5-aminouracil + hydrogenphosphate | cytosol | 3.1.3.- | - | -
GTPCII: GTP cyclohydrolase II | GTP + 3 Water -> 2,5-Diamino-6-hydroxy-4-(5-phosphoribosylamino)-pyrimidine + Formate + 2 proton + Diphosphate | cytosol | 3.5.4.25 | 1154923.3.1885_6.peg | -
DHPPDA: diaminohydroxyphosphoribosylaminopyrimidine deaminase | 2,5-Diamino-6-hydroxy-4-(5-phosphoribosylamino)-pyrimidine + Water + proton -> 5-Amino-6-(5-phosphoribosylamino)uracil + Ammonium | cytosol | 3.5.4.26 | SAG0332_RS111305 and SAG0332_RS111305 | -
GTPDPK: GTP diphosphokinase | ATP + GTP -> AMP + Guanosine 3-diphosphate 5-triphosphate + proton | cytosol | 2.7.6.5 | SAG0332_RS118020 or (SAG0332_RS114275 or SAG0332_RS119155 or WP_000891067.1 or WP_000061344.1 or QOR44_RS09180 or WP_000449636.1) | -
NTD5_a: 5-Nucleotidase (dTMP) | Water + NMN -> hydrogenphosphate + N-Ribosylnicotinamide | cytosol | 3.1.3.35, 3.1.3.5, 3.1.3.89 | SAG0332_RS119135 | -

Genes: 1154923.3.1887_2_5.peg, 1154923.3.1885_6.peg, SAG0332_RS111305, 1154923.3.672_19_17.peg, QOR44_RS05405, QOR44_RS05410, SAG0332_RS118020, SAG0332_RS114275, SAG0332_RS119155, WP_000891067.1, WP_000061344.1, QOR44_RS09180, WP_000449636.1, SAG0332_RS119135, 1154923.3.1884_8.peg, 1154923.3.1886_10.peg